Histidine metabolism - Vibrio cholerae O1 2010EL-1786
KEGG pathway vce00340
Organism: Vibrio cholerae O1 2010EL-1786 (Prokaryotes > Bacteria > other Gammaproteobacteria > Vibrio)
Genes are placed on KEGG's reference pathway by orthology. The organism may not use every step.
Class: Metabolism > Amino acid metabolism

Histidine biosynthesis, PRPP => histidine (module M00026, complete in this genome)
(1) 5-Phospho-alpha-D-ribose 1-diphosphate <=> 1-(5-Phospho-D-ribosyl)-ATP. 1-(5-Phospho-D-ribosyl)-ATP + Diphosphate <=> ATP + 5-Phospho-alpha-D-ribose 1-diphosphate (R01071, EC 2.4.2.17). Catalysed by ATP phosphoribosyltransferase: hisG (Vch1786_I0636).
(2) 1-(5-Phospho-D-ribosyl)-ATP => Phosphoribosyl-AMP. 1-(5-Phospho-D-ribosyl)-ATP + H2O <=> Phosphoribosyl-AMP + Diphosphate (R04035, EC 3.6.1.31). Catalysed by phosphoribosyl-AMP cyclohydrolase / phosphoribosyl-ATP pyrophosphohydrolase: hisI (Vch1786_I0643).
(3) Phosphoribosyl-AMP => 5-(5-Phospho-D-ribosylaminoformimino)-1-(5-phosphoribosyl)-imidazole-4-carboxamide. Phosphoribosyl-AMP + H2O <=> 5-(5-Phospho-D-ribosylaminoformimino)-1-(5-phosphoribosyl)-imidazole-4-carboxamide (R04037, EC 3.5.4.19). Catalysed by phosphoribosyl-AMP cyclohydrolase / phosphoribosyl-ATP pyrophosphohydrolase: hisI.
(4) 5-(5-Phospho-D-ribosylaminoformimino)-1-(5-phosphoribosyl)-imidazole-4-carboxamide <=> N-(5'-Phospho-D-1'-ribulosylformimino)-5-amino-1-(5''-phospho-D-ribosyl)-4-imidazolecarboxamide (R04640, EC 5.3.1.16). Catalysed by phosphoribosylformimino-5-aminoimidazole carboxamide ribotide isomerase: hisA (Vch1786_I0641).
(5) N-(5'-Phospho-D-1'-ribulosylformimino)-5-amino-1-(5''-phospho-D-ribosyl)-4-imidazolecarboxamide => D-erythro-1-(Imidazol-4-yl)glycerol 3-phosphate. N-(5'-Phospho-D-1'-ribulosylformimino)-5-amino-1-(5''-phospho-D-ribosyl)-4-imidazolecarboxamide + L-Glutamine <=> D-erythro-1-(Imidazol-4-yl)glycerol 3-phosphate + 1-(5'-Phosphoribosyl)-5-amino-4-imidazolecarboxamide + L-Glutamate (R04558, EC 4.3.2.10). Catalysed by imidazole glycerol-phosphate synthase subunit HisF: hisF (Vch1786_I0642); imidazole glycerol-phosphate synthase subunit HisH: hisH (Vch1786_I0640).
(6) D-erythro-1-(Imidazol-4-yl)glycerol 3-phosphate => 3-(Imidazol-4-yl)-2-oxopropyl phosphate. D-erythro-1-(Imidazol-4-yl)glycerol 3-phosphate <=> 3-(Imidazol-4-yl)-2-oxopropyl phosphate + H2O (R03457, EC 4.2.1.19). Catalysed by imidazoleglycerol-phosphate dehydratase / histidinol-phosphatase: hisB (Vch1786_I0639).
(7) 3-(Imidazol-4-yl)-2-oxopropyl phosphate <=> L-Histidinol phosphate. L-Histidinol phosphate + 2-Oxoglutarate <=> 3-(Imidazol-4-yl)-2-oxopropyl phosphate + L-Glutamate (R03243, EC 2.6.1.9). Catalysed by histidinol-phosphate aminotransferase: Vch1786_I0638.
(8) L-Histidinol phosphate => L-Histidinol. L-Histidinol phosphate + H2O <=> L-Histidinol + Orthophosphate (R03013, EC 3.1.3.15). Catalysed by imidazoleglycerol-phosphate dehydratase / histidinol-phosphatase: hisB.
(9) L-Histidinol => L-Histidinal. L-Histidinol + NAD+ <=> L-Histidinal + NADH + H+ (R03012, EC 1.1.1.23). Catalysed by histidinol dehydrogenase: hisD (Vch1786_I0637).
(10) L-Histidinal => L-Histidine. L-Histidinal + H2O + NAD+ <=> L-Histidine + NADH + H+ (R01163, EC 1.1.1.23). Catalysed by histidinol dehydrogenase: hisD.

Histidine degradation, histidine => N-formiminoglutamate => glutamate (module M00045, complete in this genome)
(1) L-Histidine => Urocanate. L-Histidine <=> Urocanate + Ammonia (R01168, EC 4.3.1.3). Catalysed by histidine ammonia-lyase: hutH (Vch1786_I0706).
(2) Urocanate => 4-Imidazolone-5-propanoate. 4-Imidazolone-5-propanoate <=> Urocanate + H2O (R02914, EC 4.2.1.49). Catalysed by urocanate hydratase: hutU (Vch1786_I0707).
(3) 4-Imidazolone-5-propanoate => N-Formimino-L-glutamate. 4-Imidazolone-5-propanoate + H2O <=> N-Formimino-L-glutamate (R02288, EC 3.5.2.7). Catalysed by imidazolonepropionase: hutI (Vch1786_I0709).
(4) N-Formimino-L-glutamate => N-Formyl-L-glutamate. Reaction R02286. No gene is listed for this step.
(5) N-Formyl-L-glutamate => L-Glutamate. Reaction R00525. No gene is listed for this step.
Alternative to steps 4-5: N-Formimino-L-glutamate => L-Glutamate. N-Formimino-L-glutamate + H2O <=> L-Glutamate + Formamide (R02285, EC 3.5.3.8). Catalysed by formiminoglutamase: hutG (Vch1786_I0708).

Further reactions
Imidazole-4-acetaldehyde => Imidazole-4-acetate. Imidazole-4-acetaldehyde + NAD+ + H2O <=> Imidazole-4-acetate + NADH + H+ (R04065, EC 1.2.1.3). Catalysed by aldehyde dehydrogenase (NAD+): Vch1786_I0326.

Compounds on the reference map, across all species
L-Glutamate; 2-Oxoglutarate; L-Aspartate; 5-Phospho-alpha-D-ribose 1-diphosphate; L-Histidine; Carnosine; Histamine; N-Formimino-L-glutamate; Urocanate; L-Histidinol; N-Formyl-L-aspartate; N-Formyl-L-glutamate; L-Histidinol phosphate; N(pi)-Methyl-L-histidine; beta-Alanyl-N(pi)-methyl-L-histidine; 3-(Imidazol-4-yl)-2-oxopropyl phosphate; L-Histidinal; 1-(5-Phospho-D-ribosyl)-ATP; Phosphoribosyl-AMP; Imidazole-4-acetate; Imidazol-5-yl-pyruvate; N-Formimino-L-aspartate; 4-Imidazolone-5-propanoate; 1-(5-Phosphoribosyl)imidazole-4-acetate; D-erythro-1-(Imidazol-4-yl)glycerol 3-phosphate; 1-(5'-Phosphoribosyl)-5-amino-4-imidazolecarboxamide; 5-(5-Phospho-D-ribosylaminoformimino)-1-(5-phosphoribosyl)-imidazole-4-carboxamide; N-(5'-Phospho-D-1'-ribulosylformimino)-5-amino-1-(5''-phospho-D-ribosyl)-4-imidazolecarboxamide; N-Methylhistamine; Imidazole-4-acetaldehyde; (1-Ribosylimidazole)-4-acetate; 4-Imidazolone-5-acetate; 4-(beta-Acetylaminoethyl)imidazole; Hydantoin-5-propionate; Imidazole lactate; Ergothioneine; Thiourocanic acid; 4-Oxoglutaramate; Hercynine; Methylimidazole acetaldehyde; Methylimidazoleacetic acid; N-Carbamyl-L-glutamate; Isoglutamine; Formylisoglutamine; Dihydrourocanate; S-(Hercyn-2-yl)-L-cysteine S-oxide; gamma-L-Glutamyl-S-(hercyn-2-yl)-L-cysteine S-oxide

Modules complete in this genome
Histidine biosynthesis, PRPP => histidine (M00026)
Histidine degradation, histidine => N-formiminoglutamate => glutamate (M00045)

Related pathways
Pentose phosphate pathway; Purine metabolism; Alanine, aspartate and glutamate metabolism
